One subsystem of m9-EX_glc__D_e10.0-deletion_crpContext_Model (extrevaro/e-merlin), a genome-scale metabolic model of Escherichia coli str. K-12 substr. MG1655: 169 reactions and 142 genes (part 2 of 2).
The model file names no subsystems; reactions are grouped by the subsystem or pathway that their identifiers have in BiGG, VMH, KEGG or MetaCyc, so a group may be only a fragment of its pathway.

92. KDO(2)-lipid IV A transport via ABC system (periplasm)
   ATP C10H12N5O13P3 [cytosol] + H2O [cytosol] + KDO(2)-lipid IV(A) [cytosol] → ADP C10H12N5O10P2 [cytosol] + H+ [cytosol] + KDO(2)-lipid IV(A) [periplasm] + Phosphate [cytosol]
   Genes: msbA [b0914]

93. L-idonate transport via proton symport, reversible (periplasm), EC 3.6.3
   H+ [periplasm] + L-Idonate [periplasm] ⇌ H+ [cytosol] + L-Idonate [cytosol]
   Genes: idnT [b4265]

94. L-lactate reversible transport via proton symport (periplasm)
   H+ [periplasm] + L-Lactate [periplasm] ⇌ H+ [cytosol] + L-Lactate [cytosol]
   Genes: glcA [b2975] or lldP [b3603]

95. L-alanyl-D-glutamate transport in via proton symport (periplasm)
   L-alanine-D-glutamate [periplasm] + H+ [periplasm] → L-alanine-D-glutamate [cytosol] + H+ [cytosol]
   Genes: dtpD [b0709] or dtpA [b1634] or dtpB [b3496] or dtpC [b4130]

96. L-alanyl-L-glutamate transport in via proton symport (periplasm)
   L-alanine-L-glutamate [periplasm] + H+ [periplasm] → L-alanine-L-glutamate [cytosol] + H+ [cytosol]
   Genes: dtpD [b0709] or dtpA [b1634] or dtpB [b3496] or dtpC [b4130]

97. L-isoleucine reversible transport via proton symport (periplasm)
   H+ [periplasm] + L-Isoleucine [periplasm] ⇌ H+ [cytosol] + L-Isoleucine [cytosol]
   Genes: brnQ [b0401]

98. Indole transport via proton symport, reversible (periplasm)
   H+ [periplasm] + Indole [periplasm] ⇌ H+ [cytosol] + Indole [cytosol]
   Genes: mtr [b3161]

99. Na+/myo-inositol symporter (periplasm)
   Myo-Inositol [periplasm] + Sodium [periplasm] → Myo-Inositol [cytosol] + Sodium [cytosol]
   Genes: yidK [b3679]

100. L-leucine reversible transport via proton symport (periplasm)
   H+ [periplasm] + L-Leucine [periplasm] ⇌ H+ [cytosol] + L-Leucine [cytosol]
   Genes: brnQ [b0401]

101. L-Lyxose transport via proton symport (periplasm)
   H+ [periplasm] + L-Lyxose [periplasm] → H+ [cytosol] + L-Lyxose [cytosol]
   Genes: rhaT [b3907]

102. Melibiose transport in via antiport (periplasm)
   H+ [periplasm] + Melibiose C12H22O11 [cytosol] → H+ [cytosol] + Melibiose C12H22O11 [periplasm]
   Genes: ydeA [b1528]

103. Methanol reversible transport via diffusion (periplasm)
   Methanol [periplasm] ⇌ Methanol [cytosol]
   Genes: none (spontaneous)

104. Malate transport via proton symport (3 H) (periplasm)
   3 H+ [periplasm] + L-Malate [periplasm] → 3 H+ [cytosol] + L-Malate [cytosol]
   Genes: dcuB [b4123] or dcuA [b4138]

105. Mannose-6-phosphate transport via phosphate antiport (periplasm)
   D-Mannose 6-phosphate [periplasm] + 2 Phosphate [cytosol] → D-Mannose 6-phosphate [cytosol] + 2 Phosphate [periplasm]
   Genes: uhpT [b3666]

106. Manganese (Mn+2) transport in via proton symport (periplasm)
   H+ [periplasm] + Manganese [periplasm] → H+ [cytosol] + Manganese [cytosol]
   Genes: mntH [b2392]

107. Phosphatidate transport via ABC system (n-C12:0, periplasm)
   ATP C10H12N5O13P3 [cytosol] + H2O [cytosol] + 1,2-didodecanoyl-sn-glycerol 3-phosphate [cytosol] → ADP C10H12N5O10P2 [cytosol] + H+ [cytosol] + 1,2-didodecanoyl-sn-glycerol 3-phosphate [periplasm] + Phosphate [cytosol]
   Genes: msbA [b0914]

108. Phosphatidate transport via ABC system (n-C14:0, periplasm)
   ATP C10H12N5O13P3 [cytosol] + H2O [cytosol] + 1,2-ditetradecanoyl-sn-glycerol 3-phosphate [cytosol] → ADP C10H12N5O10P2 [cytosol] + H+ [cytosol] + 1,2-ditetradecanoyl-sn-glycerol 3-phosphate [periplasm] + Phosphate [cytosol]
   Genes: msbA [b0914]

109. Phosphatidate transport via ABC system (n-C14:1, periplasm)
   ATP C10H12N5O13P3 [cytosol] + H2O [cytosol] + 1,2-ditetradec-7-enoyl-sn-glycerol 3-phosphate [cytosol] → ADP C10H12N5O10P2 [cytosol] + H+ [cytosol] + 1,2-ditetradec-7-enoyl-sn-glycerol 3-phosphate [periplasm] + Phosphate [cytosol]
   Genes: msbA [b0914]

110. Phosphatidate transport via ABC system (n-C16:0, periplasm)
   ATP C10H12N5O13P3 [cytosol] + H2O [cytosol] + 1,2-dihexadecanoyl-sn-glycerol 3-phosphate [cytosol] → ADP C10H12N5O10P2 [cytosol] + H+ [cytosol] + 1,2-dihexadecanoyl-sn-glycerol 3-phosphate [periplasm] + Phosphate [cytosol]
   Genes: msbA [b0914]

111. Phosphatidate transport via ABC system (n-C16:1, periplasm)
   ATP C10H12N5O13P3 [cytosol] + H2O [cytosol] + 1,2-dihexadec-9-enoyl-sn-glycerol 3-phosphate [cytosol] → ADP C10H12N5O10P2 [cytosol] + H+ [cytosol] + 1,2-dihexadec-9-enoyl-sn-glycerol 3-phosphate [periplasm] + Phosphate [cytosol]
   Genes: msbA [b0914]

112. Phosphatidate transport via ABC system (n-C18:0, periplasm)
   ATP C10H12N5O13P3 [cytosol] + H2O [cytosol] + 1,2-dioctadecanoyl-sn-glycerol 3-phosphate [cytosol] → ADP C10H12N5O10P2 [cytosol] + H+ [cytosol] + 1,2-dioctadecanoyl-sn-glycerol 3-phosphate [periplasm] + Phosphate [cytosol]
   Genes: msbA [b0914]

113. Phosphatidate transport via ABC system (n-C18:1, periplasm)
   ATP C10H12N5O13P3 [cytosol] + H2O [cytosol] + 1,2-dioctadec-11-enoyl-sn-glycerol 3-phosphate [cytosol] → ADP C10H12N5O10P2 [cytosol] + H+ [cytosol] + 1,2-dioctadec-11-enoyl-sn-glycerol 3-phosphate [periplasm] + Phosphate [cytosol]
   Genes: msbA [b0914]

114. Phosphatidylethanolamine transport via ABC system (n-C12:0, periplasm)
   ATP C10H12N5O13P3 [cytosol] + H2O [cytosol] + Phosphatidylethanolamine (didodecanoyl, n-C12:0) [cytosol] → ADP C10H12N5O10P2 [cytosol] + H+ [cytosol] + Phosphatidylethanolamine (didodecanoyl, n-C12:0) [periplasm] + Phosphate [cytosol]
   Genes: msbA [b0914]

115. Phosphatidylethanolamine transport via ABC system (n-C14:0, periplasm)
   ATP C10H12N5O13P3 [cytosol] + H2O [cytosol] + Phosphatidylethanolamine (ditetradecanoyl, n-C14:0) [cytosol] → ADP C10H12N5O10P2 [cytosol] + H+ [cytosol] + Phosphatidylethanolamine (ditetradecanoyl, n-C14:0) [periplasm] + Phosphate [cytosol]
   Genes: msbA [b0914]

116. Phosphatidylethanolamine transport via ABC system (n-C14:1, periplasm)
   ATP C10H12N5O13P3 [cytosol] + H2O [cytosol] + Phosphatidylethanolamine (ditetradec-7-enoyl, n-C14:1) [cytosol] → ADP C10H12N5O10P2 [cytosol] + H+ [cytosol] + Phosphatidylethanolamine (ditetradec-7-enoyl, n-C14:1) [periplasm] + Phosphate [cytosol]
   Genes: msbA [b0914]

117. Phosphatidylglycerol transport via ABC system (n-C12:0, periplasm)
   ATP C10H12N5O13P3 [cytosol] + H2O [cytosol] + Phosphatidylglycerol (didodecanoyl, n-C12:0) [cytosol] → ADP C10H12N5O10P2 [cytosol] + H+ [cytosol] + Phosphatidylglycerol (didodecanoyl, n-C12:0) [periplasm] + Phosphate [cytosol]
   Genes: msbA [b0914]

118. Phosphatidylglycerol transport via ABC system (n-C14:0, periplasm)
   ATP C10H12N5O13P3 [cytosol] + H2O [cytosol] + Phosphatidylglycerol (ditetradecanoyl, n-C14:0) [cytosol] → ADP C10H12N5O10P2 [cytosol] + H+ [cytosol] + Phosphatidylglycerol (ditetradecanoyl, n-C14:0) [periplasm] + Phosphate [cytosol]
   Genes: msbA [b0914]

119. Phosphatidylglycerol transport via ABC system (n-C14:1, periplasm)
   ATP C10H12N5O13P3 [cytosol] + H2O [cytosol] + Phosphatidylglycerol (ditetradec-7-enoyl, n-C14:1) [cytosol] → ADP C10H12N5O10P2 [cytosol] + H+ [cytosol] + Phosphatidylglycerol (ditetradec-7-enoyl, n-C14:1) [periplasm] + Phosphate [cytosol]
   Genes: msbA [b0914]

120. Phosphatidylglycerol transport via ABC system (n-C16:0, periplasm)
   ATP C10H12N5O13P3 [cytosol] + H2O [cytosol] + Phosphatidylglycerol (dihexadecanoyl, n-C16:0) [cytosol] → ADP C10H12N5O10P2 [cytosol] + H+ [cytosol] + Phosphatidylglycerol (dihexadecanoyl, n-C16:0) [periplasm] + Phosphate [cytosol]
   Genes: msbA [b0914]

121. Phosphatidylglycerol transport via ABC system (n-C16:1, periplasm)
   ATP C10H12N5O13P3 [cytosol] + H2O [cytosol] + Phosphatidylglycerol (dihexadec-9-enoyl, n-C16:1) [cytosol] → ADP C10H12N5O10P2 [cytosol] + H+ [cytosol] + Phosphatidylglycerol (dihexadec-9-enoyl, n-C16:1) [periplasm] + Phosphate [cytosol]
   Genes: msbA [b0914]

122. Phosphatidylethanolamine transport via ABC system (n-C16:0, periplasm)
   ATP C10H12N5O13P3 [cytosol] + H2O [cytosol] + Phosphatidylethanolamine (dihexadecanoyl, n-C16:0) [cytosol] → ADP C10H12N5O10P2 [cytosol] + H+ [cytosol] + Phosphatidylethanolamine (dihexadecanoyl, n-C16:0) [periplasm] + Phosphate [cytosol]
   Genes: msbA [b0914]

123. Phosphatidylethanolamine transport via ABC system (n-C16:1, periplasm)
   ATP C10H12N5O13P3 [cytosol] + H2O [cytosol] + Phosphatidylethanolamine (dihexadec-9enoyl, n-C16:1) [cytosol] → ADP C10H12N5O10P2 [cytosol] + H+ [cytosol] + Phosphatidylethanolamine (dihexadec-9enoyl, n-C16:1) [periplasm] + Phosphate [cytosol]
   Genes: msbA [b0914]

124. Phosphatidylglycerol transport via ABC system (n-C18:0, periplasm)
   ATP C10H12N5O13P3 [cytosol] + H2O [cytosol] + Phosphatidylglycerol (dioctadecanoyl, n-C18:0) [cytosol] → ADP C10H12N5O10P2 [cytosol] + H+ [cytosol] + Phosphatidylglycerol (dioctadecanoyl, n-C18:0) [periplasm] + Phosphate [cytosol]
   Genes: msbA [b0914]

125. Phosphatidylglycerol transport via ABC system (n-C18:1, periplasm)
   ATP C10H12N5O13P3 [cytosol] + H2O [cytosol] + Phosphatidylglycerol (dioctadec-11-enoyl, n-C18:1) [cytosol] → ADP C10H12N5O10P2 [cytosol] + H+ [cytosol] + Phosphatidylglycerol (dioctadec-11-enoyl, n-C18:1) [periplasm] + Phosphate [cytosol]
   Genes: msbA [b0914]

126. Phosphatidylethanolamine transport via ABC system (n-C18:0, periplasm)
   ATP C10H12N5O13P3 [cytosol] + H2O [cytosol] + Phosphatidylethanolamine (dioctadecanoyl, n-C18:0) [cytosol] → ADP C10H12N5O10P2 [cytosol] + H+ [cytosol] + Phosphatidylethanolamine (dioctadecanoyl, n-C18:0) [periplasm] + Phosphate [cytosol]
   Genes: msbA [b0914]

127. Phosphatidylethanolamine transport via ABC system (n-C18:1, periplasm)
   ATP C10H12N5O13P3 [cytosol] + H2O [cytosol] + Phosphatidylethanolamine (dioctadec-11-enoyl, n-C18:1) [cytosol] → ADP C10H12N5O10P2 [cytosol] + H+ [cytosol] + Phosphatidylethanolamine (dioctadec-11-enoyl, n-C18:1) [periplasm] + Phosphate [cytosol]
   Genes: msbA [b0914]

128. Phosphatidylglycerophosphate transport via ABC system (n-C12:0, periplasm)
   ATP C10H12N5O13P3 [cytosol] + H2O [cytosol] + Phosphatidylglycerophosphate (didodecanoyl, n-C12:0) [cytosol] → ADP C10H12N5O10P2 [cytosol] + H+ [cytosol] + Phosphatidylglycerophosphate (didodecanoyl, n-C12:0) [periplasm] + Phosphate [cytosol]
   Genes: msbA [b0914]

129. Phosphatidylglycerophosphate transport via ABC system (n-C14:0, periplasm)
   ATP C10H12N5O13P3 [cytosol] + H2O [cytosol] + Phosphatidylglycerophosphate (ditetradecanoyl, n-C14:0) [cytosol] → ADP C10H12N5O10P2 [cytosol] + H+ [cytosol] + Phosphatidylglycerophosphate (ditetradecanoyl, n-C14:0) [periplasm] + Phosphate [cytosol]
   Genes: msbA [b0914]

130. Phosphatidylglycerophosphate transport via ABC system (n-C14:1, periplasm)
   ATP C10H12N5O13P3 [cytosol] + H2O [cytosol] + Phosphatidylglycerophosphate (ditetradec-7-enoyl, n-C14:1) [cytosol] → ADP C10H12N5O10P2 [cytosol] + H+ [cytosol] + Phosphatidylglycerophosphate (ditetradec-7-enoyl, n-C14:1) [periplasm] + Phosphate [cytosol]
   Genes: msbA [b0914]

131. Phosphatidylglycerophosphate transport via ABC system (n-C16:0, periplasm)
   ATP C10H12N5O13P3 [cytosol] + H2O [cytosol] + Phosphatidylglycerophosphate (dihexadecanoyl, n-C16:0) [cytosol] → ADP C10H12N5O10P2 [cytosol] + H+ [cytosol] + Phosphatidylglycerophosphate (dihexadecanoyl, n-C16:0) [periplasm] + Phosphate [cytosol]
   Genes: msbA [b0914]

132. Phosphatidylglycerophosphate transport via ABC system (n-C16:1, periplasm)
   ATP C10H12N5O13P3 [cytosol] + H2O [cytosol] + Phosphatidylglycerophosphate (dihexadec-9-enoyl, n-C16:1) [cytosol] → ADP C10H12N5O10P2 [cytosol] + H+ [cytosol] + Phosphatidylglycerophosphate (dihexadec-9-enoyl, n-C16:1) [periplasm] + Phosphate [cytosol]
   Genes: msbA [b0914]

133. Phosphatidylglycerophosphate transport via ABC system (n-C18:0, periplasm)
   ATP C10H12N5O13P3 [cytosol] + H2O [cytosol] + Phosphatidylglycerophosphate (dioctadecanoyl, n-C18:0) [cytosol] → ADP C10H12N5O10P2 [cytosol] + H+ [cytosol] + Phosphatidylglycerophosphate (dioctadecanoyl, n-C18:0) [periplasm] + Phosphate [cytosol]
   Genes: msbA [b0914]

134. Phosphatidylglycerophosphate transport via ABC system (n-C18:1, periplasm)
   ATP C10H12N5O13P3 [cytosol] + H2O [cytosol] + Phosphatidylglycerophosphate (dioctadec-11-enoyl, n-C18:1) [cytosol] → ADP C10H12N5O10P2 [cytosol] + H+ [cytosol] + Phosphatidylglycerophosphate (dioctadec-11-enoyl, n-C18:1) [periplasm] + Phosphate [cytosol]
   Genes: msbA [b0914]

135. Protoheme transport via ABC system (periplasm), EC 3.6.3.41
   ATP C10H12N5O13P3 [cytosol] + H2O [cytosol] + Protoheme C34H30FeN4O4 [cytosol] → ADP C10H12N5O10P2 [cytosol] + H+ [cytosol] + Protoheme C34H30FeN4O4 [periplasm] + Phosphate [cytosol]
   Genes: ccmE [b2197] and ccmD [b2198] and ccmC [b2199] and ccmB [b2200] and ccmA [b2201]

136. L-proline reversible transport via proton symport (periplasm)
   H+ [periplasm] + L-Proline [periplasm] ⇌ H+ [cytosol] + L-Proline [cytosol]
   Genes: proP [b4111]

137. Na+/Proline-L symporter (periplasm)
   Sodium [periplasm] + L-Proline [periplasm] → Sodium [cytosol] + L-Proline [cytosol]
   Genes: putP [b1015]

138. Psicoselysine transport via proton symport (periplasm)
   H+ [periplasm] + Psicoselysine [periplasm] → H+ [cytosol] + Psicoselysine [cytosol]
   Genes: frlA [b3370]

139. Putrescine/ornithine antiporter (periplasm)
   Ornithine [cytosol] + Putrescine [periplasm] ⇌ Ornithine [periplasm] + Putrescine [cytosol]
   Genes: potE [b0692]

140. Putrescine transport via ABC system (periplasm), EC 3.6.3.31
   ATP C10H12N5O13P3 [cytosol] + H2O [cytosol] + Putrescine [periplasm] → ADP C10H12N5O10P2 [cytosol] + H+ [cytosol] + Phosphate [cytosol] + Putrescine [cytosol]
   Genes: (potF [b0854] and potG [b0855] and potH [b0856] and potI [b0857]) or (potD [b1123] and potC [b1124] and potB [b1125] and potA [b1126]) or (ydcS [b1440] and ydcT [b1441] and ydcU [b1442] and ydcV [b1443])

141. Putrescine transport in via proton symport
   H+ [periplasm] + Putrescine [periplasm] → H+ [cytosol] + Putrescine [cytosol]
   Genes: potE [b0692] or puuP [b1296]

142. L-threonine efflux transport via proton antiport (periplasm)
   H+ [periplasm] + L-Threonine [cytosol] → H+ [cytosol] + L-Threonine [periplasm]
   Genes: rhtA [b0813] or rhtC [b3823]

143. D-tartrate transport via proton symport (3 H) (periplasm)
   3 H+ [periplasm] + D-tartrate [periplasm] → 3 H+ [cytosol] + D-tartrate [cytosol]
   Genes: dcuB [b4123]

144. Taurine transport via ABC system (periplasm), EC 3.6.3.36
   ATP C10H12N5O13P3 [cytosol] + H2O [cytosol] + Taurine C2H7NO3S [periplasm] → ADP C10H12N5O10P2 [cytosol] + H+ [cytosol] + Phosphate [cytosol] + Taurine C2H7NO3S [cytosol]
   Genes: tauA [b0365] and tauB [b0366] and tauC [b0367]

145. L-tryptophan reversible transport via proton symport (periplasm)
   H+ [periplasm] + L-Tryptophan [periplasm] ⇌ H+ [cytosol] + L-Tryptophan [cytosol]
   Genes: aroP [b0112] or yddG [b1473] or mtr [b3161] or tnaB [b3709]

146. L-valine reversible transport via proton symport (periplasm)
   H+ [periplasm] + L-Valine [periplasm] ⇌ H+ [cytosol] + L-Valine [cytosol]
   Genes: brnQ [b0401] or (ygaZ [b2682] and ygaH [b2683])

147. Xanthine transport in via proton symport (periplasm)
   H+ [periplasm] + Xanthine [periplasm] → H+ [cytosol] + Xanthine [cytosol]
   Genes: xanQ [b2882] or xanP [b3654]

148. D-ribose transport via ABC system (periplasm), EC 3.6.3.17
   ATP C10H12N5O13P3 [cytosol] + H2O [cytosol] + D-Ribose [periplasm] → ADP C10H12N5O10P2 [cytosol] + H+ [cytosol] + Phosphate [cytosol] + D-Ribose [cytosol]
   Genes: (alsC [b4086] and alsA [b4087] and alsB [b4088]) or (rbsD [b3748] and rbsA [b3749] and rbsC [b3750] and rbsB [b3751]) or (ytfQ [b4227] and ytfT [b4230] and yjfF [b4231] and ytfR [b4485])

149. D-xylose transport in via proton symport (periplasm)
   H+ [periplasm] + D-Xylose [periplasm] → H+ [cytosol] + D-Xylose [cytosol]
   Genes: xylE [b4031]

150. L-rhamnose transport via proton symport (periplasm)
   H+ [periplasm] + L-Rhamnose [periplasm] → H+ [cytosol] + L-Rhamnose [cytosol]
   Genes: rhaT [b3907]

151. Uracil transport in via proton symport (periplasm)
   H+ [periplasm] + Uracil [periplasm] ⇌ H+ [cytosol] + Uracil [cytosol]
   Genes: rutG [b1006]

152. Urea transport via facilitate diffusion (periplasm)
   Urea CH4N2O [periplasm] ⇌ Urea CH4N2O [cytosol]
   Genes: glpF [b3927]

153. Citrate transport via succinate antiport (periplasm)
   Citrate [periplasm] + Succinate [cytosol] → Citrate [cytosol] + Succinate [periplasm]
   Genes: citT [b0612]

154. Succintate transport via proton symport (3 H) (periplasm)
   3 H+ [periplasm] + Succinate [periplasm] → 3 H+ [cytosol] + Succinate [cytosol]
   Genes: dcuB [b4123] or dcuA [b4138]

155. Succinate:aspartate antiporter (periplasm)
   L-Aspartate [periplasm] + Succinate [cytosol] → L-Aspartate [cytosol] + Succinate [periplasm]
   Genes: dcuC [b0621] or dcuB [b4123] or dcuA [b4138] Closed in the default model.

156. Tartrate/succinate antiporter (periplasm)
   Succinate [cytosol] + L-tartrate [periplasm] ⇌ Succinate [periplasm] + L-tartrate [cytosol]
   Genes: ttdT [b3063]

157. Succinate:fumarate antiporter (periplasm)
   Fumarate [periplasm] + Succinate [cytosol] → Fumarate [cytosol] + Succinate [periplasm]
   Genes: dcuC [b0621] or dcuB [b4123] or dcuA [b4138] Closed in the default model.

158. Succinate:malate antiporter (periplasm)
   L-Malate [periplasm] + Succinate [cytosol] → L-Malate [cytosol] + Succinate [periplasm]
   Genes: dcuC [b0621] or dcuB [b4123] or dcuA [b4138] Closed in the default model.

159. Succinate:D-tartrate antiporter (periplasm)
   Succinate [cytosol] + D-tartrate [periplasm] → Succinate [periplasm] + D-tartrate [cytosol]
   Genes: dcuB [b4123] Closed in the default model.

160. D-carnitine outward transport (H+ antiport)
   D-Carnitine [periplasm] + H+ [periplasm] ⇌ D-Carnitine [cytosol] + H+ [cytosol]
   Genes: proP [b4111]

161. L-carnitine/D-carnitine antiporter (periplasm)
   D-Carnitine [cytosol] + L-Carnitine [periplasm] → D-Carnitine [periplasm] + L-Carnitine [cytosol]
   Genes: caiT [b0040]

162. L-arabinose transport via proton symport (periplasm)
   L-Arabinose [periplasm] + H+ [periplasm] ⇌ L-Arabinose [cytosol] + H+ [cytosol]
   Genes: araE [b2841]

163. L-arabinose transport via proton antiport (periplasm)
   L-Arabinose [cytosol] + H+ [periplasm] → L-Arabinose [periplasm] + H+ [cytosol]
   Genes: ydeA [b1528]

164. Formate transport via proton symport (uptake only, periplasm)
   Formate [periplasm] + H+ [periplasm] → Formate [cytosol] + H+ [cytosol]
   Genes: focA [b0904] or focB [b2492]

165. Formate transport via diffusion (cytoplasm to periplasm)
   Formate [cytosol] → Formate [periplasm]
   Genes: focA [b0904] or focB [b2492]

166. Glutathione export via ABC system (cytoplasm to periplasm)
   ATP C10H12N5O13P3 [cytosol] + Reduced glutathione [cytosol] + H2O [cytosol] → ADP C10H12N5O10P2 [cytosol] + Reduced glutathione [periplasm] + H+ [cytosol] + Phosphate [cytosol]
   Genes: cydC [b0886] and cydD [b0887]

167. Reduced glutathione via ABC system (periplasm)
   ATP C10H12N5O13P3 [cytosol] + Reduced glutathione [periplasm] + H2O [cytosol] → ADP C10H12N5O10P2 [cytosol] + Reduced glutathione [cytosol] + H+ [cytosol] + Phosphate [cytosol]
   Genes: gsiA [b0829] and gsiB [b0830] and gsiC [b0831] and gsiD [b0832]

168. Lactose transport via proton aniport (periplasm)
   H+ [periplasm] + Lactose C12H22O11 [cytosol] → H+ [cytosol] + Lactose C12H22O11 [periplasm]
   Genes: setA [b0070] or ydeA [b1528] or setB [b2170]

169. Lactose transport via proton symport (periplasm)
   H+ [periplasm] + Lactose C12H22O11 [periplasm] ⇌ H+ [cytosol] + Lactose C12H22O11 [cytosol]
   Genes: lacY [b0343]

Subsystem: Transport, Inner Membrane